A KEGG organism pathway
Organism: Bacillus velezensis FZB42 (Prokaryotes > Bacteria > Bacilli > Bacillus)
Genes are placed on KEGG's reference pathway by orthology. The organism may not use every step.

Interactions and regulation (reference wiring, genes placed by orthology):
* Key: -> activation, -| inhibition, => induced expression, =| repressed expression, --- binding, -+- dissociation, ..> indirect effect, -/- lost interaction, ... state change.
* Orthophosphate is linked to RBAM_026140 [phoR]/RBAM_032040 [phoR] (relation type not given)
* RBAM_026140 [phoR]/RBAM_032040 [phoR] -> RBAM_026150 [phoB1] (phosphorylation)
* RBAM_026150 [phoB1] => RBAM_009670 [ALP]; RBAM_002930 [phoD]
* RBAM_030130 [cssS] -> RBAM_030120 [cssR] (phosphorylation)
* RBAM_030120 [cssR] => RBAM_012750 [degP]/RBAM_030110 [degP]
* comX -> RBAM_028770 [comP]
* RBAM_028770 [comP] -> RBAM_028760 [comA] (phosphorylation)
* RBAM_032650 [degS] -> RBAM_032640 [degU] (phosphorylation)
* Bacitracin/Ramoplanin A2/Vancomycin is linked to RBAM_030220 [liaS] (relation type not given)
* RBAM_030220 [liaS] -> RBAM_030210 [liaR] (phosphorylation)
* RBAM_030210 [liaR] => RBAM_030260 [liaI]; RBAM_030250 [liaH]; RBAM_030240 [liaG]; RBAM_030220 [liaS]; RBAM_030210 [liaR]
* RBAM_036860 [desK] -> RBAM_036850 [desR] (phosphorylation)
* RBAM_036850 [desR] => RBAM_005380 [FAD6]/RBAM_036870 [FAD6]
* Oxygen is linked to RBAM_021250 [resE] (relation type not given)
* RBAM_021250 [resE] -> resD (phosphorylation)
* resD => ctaA
* walK -> walR (phosphorylation)
* walR => RBAM_037650 [sacB]
* Oxygen is linked to RBAM_019780 [nreB] (relation type not given)
* RBAM_005920 [ydfH] -> RBAM_005930 [ydfI] (phosphorylation)
* RBAM_005930 [ydfI] => RBAM_005940 [ydfJ]
* RBAM_019930 [atoC] => RBAM_019560 [atoD]; RBAM_019550 [atoA]; RBAM_010530 [ACAT]/RBAM_022450 [ACAT]
* Bacitracin is linked to RBAM_027320 [bceS] (relation type not given)
* RBAM_027320 [bceS] -> RBAM_027330 [bceR] (phosphorylation)
* RBAM_027330 [bceR] => RBAM_002400 [bceA]/RBAM_027310 [bceA]; RBAM_002410 [bceB]/RBAM_027300 [bceB]
* RBAM_002390 [braS] -> RBAM_002380 [braR] (phosphorylation)
* RBAM_002380 [braR] => RBAM_002400 [bceA]/RBAM_027310 [bceA]; RBAM_002410 [bceB]/RBAM_027300 [bceB]
* RBAM_036620 [yxdK] -> RBAM_036630 [yxdJ] (phosphorylation)
* RBAM_036630 [yxdJ] => RBAM_036610 [yxdL]; RBAM_036600 [yxdM]
* the complex of RBAM_016270 [cheA] + RBAM_013710 [mcp] group (RBAM_013710 [mcp], RBAM_028290 [mcp], RBAM_028300 [mcp], RBAM_028310 [mcp], RBAM_028320 [mcp]) + RBAM_016280 [cheW] -> RBAM_016170 [cheY]/RBAM_017740 [cheY]; RBAM_016260 [cheB]; RBAM_013800 [cheV] (phosphorylation)
* RBAM_016260 [cheB] -| RBAM_013710 [mcp] group (demethylation)
* RBAM_020880 [cheR] -> RBAM_013710 [mcp] group (methylation)
* RBAM_030970 [nisK] -> RBAM_030980 [nisR] (phosphorylation)
* RBAM_030980 [nisR] => RBAM_030970 [nisK]; RBAM_030980 [nisR]; RBAM_031010 [nisF]; RBAM_031000 [nisE]; RBAM_030990 [nisG]
* RBAM_028550 [kinB] -> spo0F (phosphorylation)
* spo0F -> RBAM_024980 [spo0B] (phosphorylation)
* RBAM_024980 [spo0B] -> spo0A (phosphorylation)
* RBAM_013770 [kinA] -> spo0F (phosphorylation)
* RBAM_014230 [kinC] -> spo0A; spo0F (phosphorylation)
* RBAM_013420 [kinD] -> spo0F; spo0A (phosphorylation)
* RBAM_013310 [kinE] -> spo0F; spo0A (phosphorylation)
* Magnesium cation/Citrate is linked to RBAM_007780 [citS] (relation type not given)
* RBAM_007780 [citS] -> RBAM_007790 [citT] (phosphorylation)
* RBAM_007790 [citT] => RBAM_007810 [citM]
* Succinate/Fumarate is linked to RBAM_004780 [dctS] (relation type not given)
* RBAM_004780 [dctS] -> RBAM_004790 [dctR] (phosphorylation)
* RBAM_004790 [dctR] => RBAM_004800 [dctA]
* RBAM_004770 [dctP] -> RBAM_004780 [dctS]
* (S)-Malate is linked to dcuS (relation type not given)
* dcuS -> RBAM_028630 [malR]
* RBAM_028630 [malR] => RBAM_021680 [ME2] group (RBAM_021680 [ME2], RBAM_026270 [ME2], RBAM_026990 [ME2], RBAM_034210 [ME2]); RBAM_036020 [maeN]
* RBAM_025970 [lytS] -> RBAM_025960 [lytT] (phosphorylation)
* RBAM_025960 [lytT] => lrgA; lrgB
* L-Glutamine is linked to RBAM_002810 [glnK] (relation type not given)
* RBAM_002810 [glnK] -> RBAM_002820 [glnL] (phosphorylation)
* RBAM_002820 [glnL] => glsA/RBAM_002800 [glsA]; RBAM_002790 [glnT]
* flgM -| RBAM_016310 [fliA]

Genes:
* RBAM_026140: PAS domain-containing protein [K07636; EC 2.7.13.3]
* RBAM_032040: HAMP domain-containing histidine kinase [K07636; EC 2.7.13.3]
* RBAM_026150: response regulator transcription factor [K07658]
* RBAM_009670: alkaline phosphatase [K01077; EC 3.1.3.1]
* RBAM_002930: alkaline phosphatase [K01113; EC 3.1.3.1]
* RBAM_023290: phosphate ABC transporter substrate-binding protein [K02040]
* RBAM_030130: HAMP domain-containing histidine kinase [K07650; EC 2.7.13.3]
* RBAM_030120: response regulator transcription factor [K07770]
* RBAM_012750: PDZ domain-containing protein [K04771; EC 3.4.21.107]
* RBAM_030110: serine protease [K04771; EC 3.4.21.107]
* RBAM_032510: flagellin [K02406]
* RBAM_016310: FliA/WhiG family RNA polymerase sigma factor [K02405]
* motA (RBAM_013450): flagellar motor stator protein MotA [K02556]
* motP (RBAM_026850): flagellar motor protein MotP [K02556]
* RBAM_021250: cell wall metabolism sensor histidine kinase WalK [K07651; EC 2.7.13.3]
* resD (RBAM_021260): DNA-binding response regulator ResD [K07775]
* ctaA (RBAM_014730): heme A synthase CtaA [K02259; EC 1.17.99.9]
* walK (RBAM_037390): cell wall metabolism sensor histidine kinase WalK [K07652; EC 2.7.13.3]
* walR (RBAM_037400): cell wall metabolism DNA-binding response regulator WalR [K07668]
* RBAM_037650: glycoside hydrolase family 68 protein [K00692; EC 2.4.1.10]
* dnaA (RBAM_000010): chromosomal replication initiator protein DnaA [K02313]
* RBAM_027320: HAMP domain-containing histidine kinase [K11629; EC 2.7.13.3]
* RBAM_027330: response regulator transcription factor [K11630]
* RBAM_002400: ABC transporter ATP-binding protein [K11631]
* RBAM_027310: ABC transporter ATP-binding protein [K11631]
* RBAM_002410: ABC transporter permease [K11632]
* RBAM_027300: ABC transporter permease [K11632]
* RBAM_002390: HAMP domain-containing histidine kinase [K19081; EC 2.7.13.3]
* RBAM_002380: response regulator transcription factor [K19082]
* dltA (RBAM_035710): D-alanine--poly(phosphoribitol) ligase subunit DltA [K03367; EC 6.1.1.13]
* dltB (RBAM_035720): D-alanyl-lipoteichoic acid biosynthesis protein DltB [K03739]
* dltC (RBAM_035730): D-alanine--poly(phosphoribitol) ligase subunit 2 [K14188; EC 6.1.1.13]
* dltD (RBAM_035740): D-alanyl-lipoteichoic acid biosynthesis protein DltD [K03740]
* mprF (RBAM_008530): bifunctional lysylphosphatidylglycerol flippase/synthetase MprF [K14205; EC 2.3.2.3]
* RBAM_036620: HAMP domain-containing histidine kinase [K11633; EC 2.7.13.3]
* RBAM_036630: response regulator transcription factor [K11634]
* RBAM_036610: ABC transporter ATP-binding protein [K11635]
* RBAM_036600: ABC transporter permease [K11636]
* RBAM_019410: M15 family metallopeptidase [K07260; EC 3.4.17.14]
* RBAM_030970: HAMP domain-containing histidine kinase [K20487; EC 2.7.13.3]
* RBAM_030980: response regulator transcription factor [K20488]
* RBAM_031010: lantibiotic protection ABC transporter ATP-binding protein [K20490]
* RBAM_031000: lantibiotic immunity ABC transporter MutE/EpiE family permease subunit [K20491]
* RBAM_030990: lantibiotic immunity ABC transporter MutG family permease subunit [K20492]
* RBAM_013770: PAS domain-containing protein [K02491; EC 2.7.13.3]
* RBAM_028550: HAMP domain-containing histidine kinase [K07697; EC 2.7.13.3]
* RBAM_028560: kinase [K06347]
* RBAM_014230: PAS domain-containing protein [K07698; EC 2.7.13.3]
* RBAM_013420: two-component sensor histidine kinase [K13532; EC 2.7.13.3]
* RBAM_013310: PAS domain S-box protein [K13533; EC 2.7.13.3]
* spo0F (RBAM_034290): sporulation initiation phosphotransferase Spo0F [K02490]
* RBAM_024980: sporulation protein [K06375; EC 2.7.-.-]
* spo0A (RBAM_022550): sporulation transcription factor Spo0A [K07699]
* RBAM_007780: sensor histidine kinase [K11637; EC 2.7.13.3]
* RBAM_007790: response regulator [K11638]
* RBAM_007810: citrate transporter [K11639]
* RBAM_004780: sensor histidine kinase [K11691; EC 2.7.13.3]
* RBAM_004790: response regulator [K11692]
* dcuS (RBAM_028620): two-component system sensor histidine kinase DcuS [K11614; EC 2.7.13.3]
* RBAM_028630: response regulator [K11615]
* RBAM_021680: NAD-dependent malic enzyme [K00027; EC 1.1.1.38]
* RBAM_026270: NAD-dependent malic enzyme [K00027; EC 1.1.1.38]
* RBAM_026990: NAD-dependent malic enzyme [K00027; EC 1.1.1.38]
* RBAM_034210: NAD-dependent malic enzyme [K00027; EC 1.1.1.38]
* RBAM_036020: malate permease [K11616]
* RBAM_025970: sensor histidine kinase [K07704; EC 2.7.13.3]
* RBAM_025960: response regulator [K07705]
* lrgA (RBAM_025950): antiholin-like murein hydrolase modulator LrgA [K05338]
* lrgB (RBAM_025940): antiholin-like protein LrgB [K05339]
* RBAM_034430: nitrate reductase subunit alpha [K00370; EC 1.7.5.1, 1.7.99.-]
* narH (RBAM_034420): nitrate reductase subunit beta [K00371; EC 1.7.5.1, 1.7.99.-]
* narI (RBAM_034400): respiratory nitrate reductase subunit gamma [K00374; EC 1.7.5.1, 1.7.99.-]
* narJ (RBAM_034410): nitrate reductase molybdenum cofactor assembly chaperone [K00373]
* csrA (RBAM_032520): carbon storage regulator CsrA [K03563]
* comX (RBAM_028780): competence pheromone ComX [K02253]
* RBAM_028770: histidine kinase [K07680; EC 2.7.13.3]
* RBAM_028760: response regulator transcription factor [K07691]
* RBAM_032650: sensor histidine kinase [K07777; EC 2.7.13.3]
* RBAM_032640: response regulator transcription factor [K07692]
* RBAM_036860: sensor histidine kinase [K07778; EC 2.7.13.3]
* RBAM_036850: response regulator transcription factor [K07693]
* RBAM_005380: fatty acid desaturase [K10255; EC 1.14.19.23, 1.14.19.45]
* RBAM_036870: fatty acid desaturase [K10255; EC 1.14.19.23, 1.14.19.45]
* RBAM_030220: sensor histidine kinase [K11617; EC 2.7.13.3]
* RBAM_030210: response regulator transcription factor [K11618]
* RBAM_030260: protein liaI [K11619]
* RBAM_030250: PspA/IM30 family protein [K11620]
* RBAM_030240: DUF4097 domain-containing protein [K11621]
* RBAM_030230: hypothetical protein [K11622]
* RBAM_019780: PAS domain S-box protein [K07683; EC 2.7.13.3]
* RBAM_005920: sensor histidine kinase [K11623; EC 2.7.13.3]
* RBAM_005930: response regulator transcription factor [K11624]
* RBAM_005940: MMPL family transporter [K11625]
* RBAM_033690: P-II family nitrogen regulator [K04751]
* glnA (RBAM_017260): type I glutamate--ammonia ligase [K01915; EC 6.3.1.2]
* RBAM_019930: sigma-54-dependent Fis family transcriptional regulator [K07714]
* RBAM_019560: CoA transferase subunit A [K01034; EC 2.8.3.8, 2.8.3.9]
* RBAM_019550: 3-oxoacid CoA-transferase subunit B [K01035; EC 2.8.3.8, 2.8.3.9]
* RBAM_010530: acetyl-CoA C-acyltransferase [K00626; EC 2.3.1.9]
* RBAM_022450: acetyl-CoA C-acetyltransferase [K00626; EC 2.3.1.9]
* RBAM_004800: dicarboxylate/amino acid:cation symporter [K11103]
* rpoN (RBAM_031510): RNA polymerase factor sigma-54 [K03092]
* RBAM_020880: protein-glutamate O-methyltransferase CheR [K00575; EC 2.1.1.80]
* RBAM_013710: methyl-accepting chemotaxis protein [K03406]
* RBAM_028290: methyl-accepting chemotaxis protein [K03406]
* RBAM_028300: HAMP domain-containing protein [K03406]
* RBAM_028310: methyl-accepting chemotaxis protein [K03406]
* RBAM_028320: HAMP domain-containing protein [K03406]
* RBAM_016280: chemotaxis protein CheW [K03408]
* RBAM_016270: chemotaxis protein CheA [K03407; EC 2.7.13.3]
* RBAM_016170: response regulator [K03413]
* RBAM_017740: response regulator [K03413]
* RBAM_016260: chemotaxis response regulator protein-glutamate methylesterase [K03412; EC 3.1.1.61, 3.5.1.44]
* RBAM_013800: chemotaxis protein CheV [K03415]
* RBAM_004770: TRAP transporter substrate-binding protein [K11688]
* RBAM_002810: sensor histidine kinase [K07717; EC 2.7.13.3]
* RBAM_002820: response regulator [K07719]
* RBAM_002800: glutaminase [K01425; EC 3.5.1.2]
* glsA (RBAM_014690): glutaminase A [K01425; EC 3.5.1.2]
* RBAM_002790: alanine:cation symporter family protein [K11626]
* RBAM_027720: cytochrome ubiquinol oxidase subunit I [K00425; EC 7.1.1.7]
* RBAM_036010: cytochrome ubiquinol oxidase subunit I [K00425; EC 7.1.1.7]
* RBAM_027730: cytochrome d ubiquinol oxidase subunit II [K00426; EC 7.1.1.7]
* cydB (RBAM_036000): cytochrome d ubiquinol oxidase subunit II [K00426; EC 7.1.1.7]
* RBAM_008110: low molecular weight phosphotyrosine protein phosphatase [K25307; EC 3.1.3.48]
* RBAM_032810: UDP-N-acetylglucosamine 2-epimerase (non-hydrolyzing) [K01791; EC 5.1.3.14]
* RBAM_018100: endoglucanase [K01179; EC 3.2.1.4]
* flgM (RBAM_032580): flagellar biosynthesis anti-sigma factor FlgM [K02398]

Name of this pathway: Two-component system - Bacillus velezensis FZB42
KEGG pathway bay02020
Class: Environmental Information Processing > Signal transduction

Two-component signal transduction systems enable bacteria to sense, respond, and adapt to changes in their environment or in their intracellular state. Each two-component system consists of a sensor protein-histidine kinase (HK) and a response regulator (RR). In the prototypical two-component pathway, the sensor HK phosphorylates its own conserved His residue in response to a signal(s) in the environment. Subsequently, the phosphoryl group of HK is transferred onto a specific Asp residue on the RR. The activated RR can then effect changes in cellular physiology, often by regulating gene expression. Two-component pathways thus often enable cells to sense and respond to stimuli by inducing changes in transcription.
